Valine, leucine, and isoleucine metabolism in Helicobacter pylori GAM103Bi
Subsystem of AGORA2 Helicobacter pylori GAM103Bi, a genome-scale metabolic model of Helicobacter pylori GAM103Bi, version 2.01. It holds 13 reactions and 7 genes.
Reactions are grouped by the subsystem they have in other AGORA2 strains.

1. (S)-2-Aceto-2-hydroxybutanoate isomerase (2AHBUTI), EC 1.1.1.86, 5.4.99.3
   (S)-2-Aceto-2-hydroxybutanoate ⇌ (R)-3-Hydroxy-3-methyl-2-oxopentanoate  (cytoplasm)
   Genes: HMPREF1393_RS03225 or WP_025452170.1 or WP_025452170.1 or HMPREF1393_RS03225

2. (R)-2,3-Dihydroxy-3-methylpentanoate:NADP+ oxidoreductase (23DHMPO), EC 1.1.1.86
   (R)-2,3-Dihydroxy-3-methylpentanoate + NADP+ ⇌ (R)-3-Hydroxy-3-methyl-2-oxopentanoate + H+ + NADPH  (cytoplasm)
   Genes: WP_025452170.1 or HMPREF1393_RS03225 or WP_025452170.1 or HMPREF1393_RS03225

3. Isoleucine Transaminase (ILETA), EC 2.6.1.42
   2-Oxoglutarate + L-isoleucine ⇌ 3-methyl-2-oxopentanoate + L-glutamate  (cytoplasm)
   Genes: 1159021.3.1253_18.peg

4. 2-oxoisovalerate dehydrogenase (acylating; 3-methyl-2-oxopentanoate) (OIVD3), EC 1.2.1.25
   3-methyl-2-oxopentanoate + CoA + NAD+ → 2-methylbutanoyl-CoA(4-) + CO2 + NADH  (cytoplasm)

5. Leucine Transaminase (LEUTA), EC 2.6.1.42, 2.6.1.6, 2.6.1.67
   2-Oxoglutarate + L-leucine ⇌ 4-methyl-2-oxopentanoate + L-glutamate  (cytoplasm)
   Genes: 1159021.3.1253_18.peg

6. 2-oxoisovalerate dehydrogenase (acylating; 4-methyl-2-oxopentaoate) (OIVD1r), EC 1.2.1.25
   4-methyl-2-oxopentanoate + CoA + NAD+ ⇌ CO2 + Isovaleryl-CoA + NADH  (cytoplasm)

7. Valine Transaminase (VALTA), EC 2.6.1.42, 2.6.1.6
   2-Oxoglutarate + L-valine ⇌ 3-methyl-2-oxobutanoate + L-glutamate  (cytoplasm)
   Genes: 1159021.3.1253_18.peg

8. ketol-acid reductoisomerase (2,3-dihydroxy-3-methylbutanoate) (KARA1), EC 1.1.1.86
   (R)-2,3-Dihydroxy-3-methylbutanoate + NADP+ ⇌ (S)-2-Acetolactate + H+ + NADPH  (cytoplasm)
   Genes: 1159021.3.957.peg

9. (S)-2-Acetolactate isomerase (ALACI), EC 5.4.99.3, 1.1.1.86
   (S)-2-Acetolactate ⇌ 2-Oxo-3-hydroxyisovalerate  (cytoplasm)
   Genes: 1159021.3.957.peg

10. ketol-acid reductoisomerase (2,3-dihydroxy-3-methylbutanoate) (KARA3), EC 1.1.1.86
   (R)-2,3-Dihydroxy-3-methylbutanoate + NADP+ ⇌ 2-Oxo-3-hydroxyisovalerate + H+ + NADPH  (cytoplasm)
   Genes: 1159021.3.957.peg

11. ketol-acid reductoisomerase (2-Acetolactate) (KARA2), EC 1.1.1.86
   (S)-2-Aceto-2-hydroxybutanoate + H+ + NADPH ⇌ (R)-2,3-Dihydroxy-3-methylpentanoate + NADP+  (cytoplasm)
   Genes: 1159021.3.957.peg

12. 2-Methylacetyl-CoA thiolase (MACCOAT), EC 2.3.1.16
   2-methylacetoacetyl-CoA(4-) + CoA → Acetyl-CoA + Propanoyl-CoA  (cytoplasm)
   Genes: HMPREF1393_RS04305

13. 3-oxoacid CoA-transferase (Succinyl-CoA: acetoacetate) (OCOAT1r), EC 2.8.3.5
   Acetoacetate + Succinyl-CoA ⇌ Acetoacetyl-CoA + Succinate  (cytoplasm)
   Genes: HMPREF1393_RS04315 or HMPREF1393_RS04310